Model Exported from COBRA Toolbox (emilpaulitz/PCM): MetaCyc:salicylate biosynthesis I
Organism: an organism or community that the file does not name
4 reactions and 2 genes.

1. chorismate hydroxymutase, EC 5.4.4.2
   2 H+, proton + Chorismate + 2.85024 prot_Q9M9V6 → Isochorismate  (chloroplast)
   Genes: At1g18870
   Rhea 18985, 18986; KEGG R01717; MetaNetX MNXR100784

2. chorismate hydroxymutase (reversible), EC 5.4.4.2
   Isochorismate + 9.62747 prot_Q9M9V6 → 2 H+, proton + Chorismate  (chloroplast)
   Genes: At1g18870
   Rhea 18985, 18986; KEGG R01717; MetaNetX MNXR100784

3. chorismate hydroxymutase, EC 5.4.4.2
   2 H+, proton + Chorismate + 2.85887 prot_Q9S7H8 → Isochorismate  (chloroplast)
   Genes: At1g74710
   Rhea 18985, 18986; KEGG R01717; MetaNetX MNXR100784

4. chorismate hydroxymutase (reversible), EC 5.4.4.2
   Isochorismate + 9.65664 prot_Q9S7H8 → 2 H+, proton + Chorismate  (chloroplast)
   Genes: At1g74710
   Rhea 18985, 18986; KEGG R01717; MetaNetX MNXR100784